One subsystem of Path2Models BMID000000141211, a genome-scale metabolic model of Staphylococcus lugdunensis (strain HKU09-01): 1 reaction and 3 genes.
The model assigns no subsystems; reactions are grouped by the KEGG pathway of their KEGG reaction, so a group may be only a fragment of its pathway. Arrows are two-way because the pipeline did not curate directions.

1. (1S,2R)-1-C-(indol-3-yl)glycerol 3-phosphate D-glyceraldehyde-3-phosphate-lyase, EC 4.1.2.8, 4.2.1.20
   indole + D-glyceraldehyde 3-phosphate <-> (1S,2R)-1-C-(indol-3-yl)glycerol 3-phosphate(2-)  (intracellular)
   Genes: SLGD_01470 or MetaCyc_GHG4_1466_MONOMER or MetaCyc_GHG4_1467_MONOMER

Subsystem: Benzoxazinoid biosynthesis